no_parentheses (marichards/methanococcus): Arginine Biosynthesis
Organism: an organism or community that the file does not name
9 reactions and 8 genes.

- 2-Oxoglutarate + N-Acetylornithine <-> L-Glutamate + 2-Acetamido-5-oxopentanoate in the cytoplasm. N2-Acetyl-L-ornithine:2-oxoglutarate aminotransferase (EC 2.6.1.11), encoded by mmp1101.
- Acetyl-CoA + L-Glutamate -> H + CoA + N-Acetyl-L-glutamate in the cytoplasm. Acetyl-CoA:L-glutamate N-acetyltransferase (EC 2.3.1.1), encoded by mmp0897.
- L-Glutamate + N-Acetylornithine <-> N-Acetyl-L-glutamate + Ornithine in the cytoplasm. N2-Acetyl-L-ornithine:L-glutamate N-acetyltransferase (EC 2.3.1.35), encoded by mmp0897.
- H + ATP + N-Acetyl-L-glutamate <-> ADP + n-acetylglutamyl-phosphate in the cytoplasm. ATP:N-acetyl-L-glutamate 5-phosphotransferase (EC 2.7.2.8), encoded by mmp0063.
- NADPH + n-acetylglutamyl-phosphate -> NADP + Phosphate + 2-Acetamido-5-oxopentanoate in the cytoplasm. N-Acetyl-L-glutamate-5-semialdehyde:NADP+ 5-oxidoreductase (EC 1.2.1.38), encoded by mmp0116.
- Carbamoylphosphate + Ornithine -> H + Phosphate + Citrulline in the cytoplasm. Carbamoyl-phosphate:L-ornithine carbamoyltransferase (EC 2.1.3.3), encoded by mmp0553.
- ATP + L-Aspartate + Citrulline <-> L-Argininosuccinate + PPi + AMP in the cytoplasm. L-Citrulline:L-aspartate ligase (AMP-forming) (EC 6.3.4.5), encoded by mmp0073.
- L-Argininosuccinate <-> Fumarate + L-Arginine in the cytoplasm. N-(L-Argininosuccinate) arginie-lyase (EC 4.3.2.1), encoded by mmp0013.
- H2O + N-Acetylornithine <-> Acetate + Ornithine in the cytoplasm. N2-Acetyl-L-ornithine amidohydrolase (EC 3.5.1.14, 3.5.1.16), encoded by mmp1398.